Phenylalanine, tyrosine and tryptophan biosynthesis in an organism or community that the file does not name
Subsystem of Scybalousia_sp900543675_corn_gapFilled_adapted (ParkinsonLab/Chicken_microbiome), a genome-scale metabolic model of an organism or community that the file does not name. It holds 5 reactions.
The model file names no subsystems; reactions are grouped by the subsystem or pathway that their identifiers have in BiGG, VMH, KEGG or MetaCyc, so a group may be only a fragment of its pathway.

reaction | equation | compartment | EC | gene rule | PMID
rxn01332_c0: Phosphoenolpyruvate:D-erythrose-4-phosphate C-(1-carboxyvinyl)transferase (phosphate hydrolysing, 2-carboxy-2-oxoethyl-forming) | H2O + Phosphoenolpyruvate + D-Erythrose4-phosphate -> Phosphate + DAHP | cytosol | 2.5.1.54, 4.1.2.15 | - | -
rxn02212_c0: 2-Dehydro-3-deoxy-D-arabino-heptonate 7-phosphate phosphate-lyase (cyclyzing) | DAHP -> Phosphate + 5-Dehydroquinate | cytosol | 4.2.3.4 | - | -
rxn02213_c0: 3-Dehydroquinate hydro-lyase | 5-Dehydroquinate -> H2O + 3-Dehydroshikimate | cytosol | 4.2.1.10 | - | -
rxn04662_c0: shikimate:NAD+ 3-oxidoreductase | NAD + Shikimate <-> H+ + NADH + 3-Dehydroshikimate | cytosol | 1.1.1.-, 1.1.1.282 | - | -
rxn01739_c0: ATP:shikimate 3-phosphotransferase | ATP + Shikimate -> H+ + ADP + 3-phosphoshikimate | cytosol | 2.7.1.71 | - | -